SRR9222082.asm1 (Gibbons-Lab/2021_microbiome_course_data): Glyoxylate Metabolism
Organism: an organism or community that the file does not name
3 reactions and 3 genes.
The model file names no subsystems; reactions are grouped by the subsystem or pathway that their identifiers have in BiGG, VMH, KEGG or MetaCyc, so a group may be only a fragment of its pathway.

1. Dehydroglycine Hydratase
   Dehydroglycine + H2O + H+ → Glyoxylate + Ammonium  (cytosol)
   Genes: none (spontaneous)

2. Glycolate dehydrogenase (NAD), EC 1.1.1.26, 1.1.1.29, 1.1.1.79
   Glyoxylate + H+ + Nicotinamide adenine dinucleotide - reduced → Glycolate + Nicotinamide adenine dinucleotide  (cytosol)
   Genes: k141_29_83 or k141_34_165 or k141_34_313

3. Glycolate dehydrogenase (NADP), EC 1.1.1.79
   Glyoxylate + H+ + Nicotinamide adenine dinucleotide phosphate - reduced → Glycolate + Nicotinamide adenine dinucleotide phosphate  (cytosol)
   Genes: k141_29_83 or k141_34_313